Pathway: Starch and sucrose metabolism - Pseudonocardia sp. AL041005-10
KEGG pathway psea00500
Organism: Pseudonocardia sp. AL041005-10 (Prokaryotes > Bacteria > Actinomycetota > Pseudonocardia)
Derived from the reference map by orthology, which does not show that the pathway is active here.
Class: Metabolism > Carbohydrate metabolism

## Trehalose biosynthesis, D-glucose-1P => trehalose (module M00565, partly present)
1. D-Glucose 1-phosphate => ADP-glucose. ATP + D-Glucose 1-phosphate <=> Diphosphate + ADP-glucose (R00948, EC 2.7.7.27). Catalysed by glucose-1-phosphate adenylyltransferase: WY02_21300.
2. ADP-glucose => Amylose. Reaction R02421. No gene is listed for this step.
3. Amylose <=> Starch (R02110, EC 2.4.1.18). Catalysed by 1,4-alpha-glucan branching enzyme: WY02_10520.
4. Starch => Maltodextrin. Starch + n H2O <=> (n+1) Maltodextrin (R11261, EC 3.2.1.68). Catalysed by isoamylase: WY02_27640.
5. Maltodextrin <=> 1-alpha-D-[(1->4)-alpha-D-Glucosyl](n-1)-alpha-D-glucopyranoside (R01824, EC 5.4.99.15). Catalysed by (1->4)-alpha-D-glucan 1-alpha-D-glucosylmutase: WY02_27635.
6. 1-alpha-D-[(1->4)-alpha-D-Glucosyl](n-1)-alpha-D-glucopyranoside => alpha,alpha-Trehalose. 1-alpha-D-[(1->4)-alpha-D-Glucosyl](n-1)-alpha-D-glucopyranoside + H2O <=> alpha,alpha-Trehalose + Maltodextrin (R11256, EC 3.2.1.141). Catalysed by maltooligosyltrehalose trehalohydrolase: WY02_27625.

## Further reactions
UDP-glucose => Amylose. UDP-glucose + Amylose <=> UDP + Amylose (R00292, EC 2.4.1.11). Catalysed by glycogen synthase: WY02_10525.
Starch => D-Glucose 1-phosphate. Starch + Orthophosphate <=> Amylose + D-Glucose 1-phosphate (R02111, EC 2.4.1.1). Catalysed by glycogen phosphorylase: WY02_10610.
D-Glucose 1-phosphate => CDP-glucose. CTP + D-Glucose 1-phosphate <=> Diphosphate + CDP-glucose (R00956, EC 2.7.7.33). Catalysed by glucose-1-phosphate cytidylyltransferase: WY02_10020, WY02_20625.
D-Glucose => D-Glucose 6-phosphate. ATP + D-Glucose <=> ADP + D-Glucose 6-phosphate (R00299, EC 2.7.1.2). Catalysed by glucokinase: WY02_26065, WY02_06720.
alpha,alpha-Trehalose => D-Glucose + beta-D-Glucose 1-phosphate. alpha,alpha-Trehalose + Orthophosphate <=> D-Glucose + beta-D-Glucose 1-phosphate (R02727, EC 2.4.1.64). Catalysed by alpha,alpha-trehalose phosphorylase: WY02_01920.
D-Glucose 6-phosphate <=> D-Fructose 6-phosphate (R00771, EC 5.3.1.9). Catalysed by glucose-6-phosphate isomerase: WY02_03335, WY02_05835.
UDP-glucose + D-Glucose 6-phosphate => alpha,alpha'-Trehalose 6-phosphate. UDP-glucose + alpha-D-Glucose 6-phosphate <=> UDP + alpha,alpha'-Trehalose 6-phosphate (R02737, EC 2.4.1.15). Catalysed by trehalose 6-phosphate synthase: WY02_14295.
alpha,alpha'-Trehalose 6-phosphate => alpha,alpha-Trehalose. alpha,alpha'-Trehalose 6-phosphate + H2O <=> alpha,alpha-Trehalose + Orthophosphate (R02778, EC 3.1.3.12). Catalysed by trehalose 6-phosphate phosphatase: WY02_14300.
alpha,alpha-Trehalose => alpha,alpha'-Trehalose 6-phosphate. alpha,alpha-Trehalose + Protein N(pi)-phospho-L-histidine <=> alpha,alpha'-Trehalose 6-phosphate + Protein histidine (R02780, EC 2.7.1.201). Catalysed by sugar PTS system EIIA component: WY02_23800.
D-Glucose 1-phosphate + ADP-glucose => alpha-Maltose 1-phosphate. ADP-glucose + D-Glucose 1-phosphate <=> ADP + alpha-Maltose 1-phosphate (R11530, EC 2.4.1.342). Catalysed by alpha-maltose-1-phosphate synthase: WY02_21295.
alpha-Maltose 1-phosphate => Amylose. alpha-Maltose 1-phosphate + Amylose(n) <=> Orthophosphate + Amylose(n+2) (R09994, EC 2.4.99.16). Catalysed by starch synthase (maltosyl-transferring): WY02_10615.
Cellobiose => D-Glucose. Cellobiose + H2O <=> 2 D-Glucose (R00306, EC 3.2.1.21). Catalysed by beta-glucosidase: WY02_26020.
Cellodextrin => Cellobiose + D-Glucose. Cellodextrin + (n-2) H2O <=> (n-2) D-Glucose + Cellobiose (R02887, EC 3.2.1.21). Catalysed by beta-glucosidase: WY02_26020.
Maltose => D-Glucose. Maltose + H2O <=> 2 D-Glucose (R00028, EC 3.2.1.20). Catalysed by alpha-glucosidase: WY02_22185.
Maltose => Maltose 6'-phosphate. Protein N(pi)-phospho-L-histidine + Maltose <=> Protein histidine + Maltose 6'-phosphate (R04111, EC 2.7.1.208). Catalysed by sugar PTS system EIIA component: WY02_23800.
Sucrose => D-Glucose + D-Fructose. Sucrose + H2O <=> D-Fructose + D-Glucose (R00801, EC 3.2.1.20). Catalysed by alpha-glucosidase: WY02_22185.
D-Fructose => D-Fructose 6-phosphate. ATP + D-Fructose <=> ADP + D-Fructose 6-phosphate (R00760, EC 2.7.1.4). Catalysed by fructokinase: WY02_23350.
beta-D-Glucoside => D-Glucose. beta-D-Glucoside + H2O <=> D-Glucose + ROH (R03527, EC 3.2.1.21). Catalysed by beta-glucosidase: WY02_26020.
